A KEGG organism pathway
Organism: Halomonas sp. A3H3 (Prokaryotes > Bacteria > other Gammaproteobacteria > Halomonas)
Genes are placed on KEGG's reference pathway by orthology. The organism may not use every step.
Only part of this genome's gene assignments is listed here.

[Reaction sequence 1]
(1) D-Erythrose 4-phosphate <=> 4-Phospho-D-erythronate. D-Erythrose 4-phosphate + NAD+ + H2O <=> 4-Phospho-D-erythronate + NADH + H+ (R01825, EC 1.2.1.72). Catalysed by D-erythrose 4-phosphate dehydrogenase: epd (HALA3H3_350019).
(2) 4-Phospho-D-erythronate <=> 2-Oxo-3-hydroxy-4-phosphobutanoate. 4-Phospho-D-erythronate + NAD+ <=> 2-Oxo-3-hydroxy-4-phosphobutanoate + NADH + H+ (R04210, EC 1.1.1.290). Catalysed by erythronate-4-phosphate dehydrogenase: pdxB (HALA3H3_30040).
(3) 2-Oxo-3-hydroxy-4-phosphobutanoate <=> O-Phospho-4-hydroxy-L-threonine. O-Phospho-4-hydroxy-L-threonine + 2-Oxoglutarate <=> 2-Oxo-3-hydroxy-4-phosphobutanoate + L-Glutamate (R05085, EC 2.6.1.52). Catalysed by phosphoserine aminotransferase: serC (HALA3H3_890128).
(4) O-Phospho-4-hydroxy-L-threonine => 2-Amino-3-oxo-4-phosphonooxybutyrate. O-Phospho-4-hydroxy-L-threonine + NAD+ <=> 2-Amino-3-oxo-4-phosphonooxybutyrate + NADH + H+ (R05681, EC 1.1.1.262). Catalysed by 4-hydroxythreonine-4-phosphate dehydrogenase: pdxA (HALA3H3_680008).
(5) 2-Amino-3-oxo-4-phosphonooxybutyrate => 3-Amino-2-oxopropyl phosphate. 2-Amino-3-oxo-4-phosphonooxybutyrate <=> 3-Amino-2-oxopropyl phosphate + CO2 (R07406, EC 1.1.1.262). Catalysed by 4-hydroxythreonine-4-phosphate dehydrogenase: pdxA.
(6) 3-Amino-2-oxopropyl phosphate => Pyridoxine phosphate. 3-Amino-2-oxopropyl phosphate + 1-Deoxy-D-xylulose 5-phosphate <=> Pyridoxine phosphate + Orthophosphate + 2 H2O (R05838, EC 2.6.99.2). Catalysed by pyridoxine 5-phosphate synthase: pdxJ (HALA3H3_940008).
(7) Pyridoxine phosphate => Pyridoxal phosphate. Pyridoxine phosphate + Oxygen <=> Hydrogen peroxide + Pyridoxal phosphate (R00278, EC 1.4.3.5). Catalysed by pyridoxamine 5'-phosphate oxidase: pdxH (HALA3H3_880068).

[Further reactions]
  O-Phospho-4-hydroxy-L-threonine => 4-Hydroxy-L-threonine. O-Phospho-4-hydroxy-L-threonine + H2O <=> 4-Hydroxy-L-threonine + Orthophosphate (R05086, EC 4.2.3.1). Catalysed by threonine synthase: thrC (HALA3H3_210159).
  Pyridoxine <=> Pyridoxal. Pyridoxine + Oxygen <=> Pyridoxal + Hydrogen peroxide (R01711, EC 1.4.3.5). Catalysed by pyridoxamine 5'-phosphate oxidase: pdxH.
  Pyridoxamine phosphate => Pyridoxal phosphate. Pyridoxamine phosphate + H2O + Oxygen <=> Pyridoxal phosphate + Ammonia + Hydrogen peroxide (R00277, EC 1.4.3.5). Catalysed by pyridoxamine 5'-phosphate oxidase: pdxH.
  Pyridoxamine <=> Pyridoxal. Pyridoxamine + H2O + Oxygen <=> Pyridoxal + Ammonia + Hydrogen peroxide (R01710, EC 1.4.3.5). Catalysed by pyridoxamine 5'-phosphate oxidase: pdxH.

The pathway described above: Vitamin B6 metabolism - Halomonas sp. A3H3
KEGG pathway haah00750
Class: Metabolism > Metabolism of cofactors and vitamins

[Modules complete in this genome]
  Pyridoxal phosphate biosynthesis, erythrose-4P => pyridoxal-P (M00124)
